Folate biosynthesis in Helicobacter pylori (strain Cuz20)
Subsystem of Path2Models BMID000000142255, a genome-scale metabolic model of Helicobacter pylori (strain Cuz20). It holds 19 reactions and 13 genes.
The model assigns no subsystems; reactions are grouped by the KEGG pathway of their KEGG reaction, so a group may be only a fragment of its pathway. Arrows are two-way because the pipeline did not curate directions.

1. chorismate:L-glutamine aminotransferase (MNXR30623_i), EC 2.6.1.85
   chorismate(2-) + L-glutamine zwitterion <=> 4-amino-4-deoxychorismate(1-) + L-glutamate  (intracellular)
   Genes: HPCU_01800
   KEGG R01716

2. 4-amino-4-deoxychorismate pyruvate-lyase (MNXR467_i), EC 4.1.3.38
   H(+) + pyruvate + 4-aminobenzoate <=> 4-amino-4-deoxychorismate(1-)  (intracellular)
   Genes: HPCU_01800
   KEGG R05553

3. Tetrahydrofolyl-[Glu](n):L-glutamate gamma-ligase (ADP-forming) (MNXR36005_i), EC 6.3.2.17
   Tetrahydrofolyl-[Glu](n) + ATP + L-glutamate <=> Tetrahydrofolyl-[Glu](n) + ADP + phosphate  (intracellular)
   Genes: HPCU_07925
   KEGG R04241

4. Tetrahydrofolate:L-glutamate gamma-ligase (ADP-forming) (MNXR55940_i), EC 6.3.2.17
   ATP + (6S)-5,6,7,8-tetrahydrofolate + L-glutamate <=> a tetrahydrofolate-glutamate + ADP + phosphate  (intracellular)
   Genes: HPCU_07925
   KEGG R00942

5. 7,8-dihydropteroate:L-glutamate ligase (ADP-forming) (MNXR32670_i), EC 6.3.2.12, 6.3.2.17
   H(+) + dihydrofolate(2-) + ADP + phosphate <=> ATP + L-glutamate + 7,8-dihydropteroate  (intracellular)
   Genes: HPCU_07925
   KEGG R02237

6. 2-amino-4-hydroxy-6-hydroxymethyl-7,8-dihydropteridine-diphosphate:4-aminobenzoate 2-amino-4-hydroxydihydropteridine-6-methenyltransferase (MNXR55231_i), EC 2.5.1.15
   2-Amino-4-hydroxy-6-hydroxymethyl-7,8-dihydropteridine diphosphate + 4-aminobenzoate <=> diphosphate(3-) + 7,8-dihydropteroate  (intracellular)
   Genes: HPCU_06265
   KEGG R03067

7. 2-amino-4-hydroxy-6-hydroxymethyl-7,8-dihydropteridine:4-aminobenzoate 2-amino-4-hydroxydihydropteridine-6-methenyltransferase (MNXR1587_i), EC 2.5.1.15
   H2O + 7,8-dihydropteroate <=> 4-aminobenzoate + 2-amino-6-(hydroxymethyl)-7,8-dihydropteridin-4-ol  (intracellular)
   Genes: HPCU_06265
   KEGG R03066

8. ATP:2-amino-4-hydroxy-6-hydroxymethyl-7,8-dihydropteridine 6'-pyrophosphotransferase (MNXR55638_i), EC 2.7.6.3
   H(+) + 2-Amino-4-hydroxy-6-hydroxymethyl-7,8-dihydropteridine diphosphate + AMP <=> ATP + 2-amino-6-(hydroxymethyl)-7,8-dihydropteridin-4-ol  (intracellular)
   Genes: HPCU_02390
   KEGG R03503

9. 2-amino-4-hydroxy-6-(D-erythro-1,2,3-trihydroxypropyl)-7,8-dihydropteridine glycolaldehyde-lyase (MNXR1567_i), EC 4.1.2.25
   7,8-dihydroneopterin <=> glycolaldehyde + 2-amino-6-(hydroxymethyl)-7,8-dihydropteridin-4-ol  (intracellular)
   Genes: HPCU_07610
   KEGG R03504

10. GTP 8,9-lyase (cyclic pyranopterin monophosphate-forming) (MNXR61132_i), EC 4.1.99.18
   H2O + GTP <=> diphosphate(3-) + cyclic pyranopterin monophosphate hydrate  (intracellular)
   Genes: HPCU_04085 or HPCU_04230
   KEGG R09394

11. R09395 (MNXR61133_i)
   cyclic pyranopterin monophosphate hydrate + 2 a sulfur acceptor <=> Molybdopterin  (intracellular)
   Genes: HPCU_04240 or HPCU_04245
   KEGG R09395

12. GTP 8,9-hydrolase (MNXR59148_i), EC 3.5.4.16
   H(+) + H2O + GTP <=> Formamidopyrimidine nucleoside triphosphate  (intracellular)
   Genes: HPCU_04875
   KEGG R00428

13. formamidopyrimidine nucleoside triphosphate amidohydrolase (MNXR59764_i), EC 3.5.4.16
   H2O + Formamidopyrimidine nucleoside triphosphate <=> 2 H(+) + formate + triaminopyrimidine triphosphate  (intracellular)
   Genes: HPCU_04875
   KEGG R05046

14. 2,5-Diaminopyrimidine nucleoside triphosphate mutase (MNXR59765_i), EC 3.5.4.16
   H(+) + triaminopyrimidine triphosphate <=> 2,5-Diamino-6-(5'-triphosphoryl-3',4'-trihydroxy-2'-oxopentyl)- amino-4-oxopyrimidine  (intracellular)
   Genes: HPCU_04875
   KEGG R05048

15. 2-Amino-4-hydroxy-6-(erythro-1,2,3-trihydroxypropyl) dihydropteridine triphosphate hydrolase (MNXR59688_i), EC 3.5.4.16
   H(+) + H2O + 7,8-dihydroneopterin 3'-triphosphate(4-) <=> 2,5-Diamino-6-(5'-triphosphoryl-3',4'-trihydroxy-2'-oxopentyl)- amino-4-oxopyrimidine  (intracellular)
   Genes: HPCU_04875
   KEGG R04639

16. 7-carboxy-7-carbaguanine:ammonia ligase (ADP-forming) (MNXR19155_i), EC 6.3.4.20
   H(+) + H2O + 7-cyano-7-deazaguanine + ADP + phosphate <=> NH4(+) + ATP + 7-carboxy-7-deazaguanine  (intracellular)
   Genes: HPCU_03475
   KEGG R09978

17. 7-aminomethyl-7-carbaguanine:NADP+ oxidoreductase (MNXR8748_i), EC 1.7.1.13
   3 H(+) + 7-cyano-7-deazaguanine + 2 NADPH <=> 7-ammoniomethyl-7-deazaguanine + 2 NADP(+)  (intracellular)
   Genes: HPCU_07110
   KEGG R07605

18. 2-amino-4-hydroxy-6-(erythro-1,2,3-trihydroxypropyl) dihydropteridine triphosphate lyase (MNXR4511_i), EC 4.2.3.12
   H(+) + triphosphate(4-) + 6-pyruvoyl-5,6,7,8-tetrahydropterin <=> H(+) + 7,8-dihydroneopterin 3'-triphosphate(4-)  (intracellular)
   Genes: HPCU_04895
   KEGG R04286

19. 7,8-dihydroneopterin 3'-triphosphate acetaldehyde-lyase (6-carboxy-5,6,7,8-tetrahydropterin and triphosphate-forming) (MNXR19140_i), EC 4.1.2.50
   H(+) + H2O + 7,8-dihydroneopterin 3'-triphosphate(4-) <=> 2 H(+) + 6-carboxy-5,6,7,8-tetrahydropterin + triphosphate(4-) + acetaldehyde  (intracellular)
   Genes: HPCU_04895
   KEGG R09959